De Novo Triacylglycerol Biosynthesis TG(15:0/24:1(15Z)/24:0) (SMP0017283, PW018158)

Organism: Homo sapiens
Category: Metabolite Pathway / Metabolic

Description:
A triglyceride (TG, triacylglycerol, TAG, or triacylglyceride) is an ester derived from glycerol and three fatty acids. Triglycerides are the main constituents of body fat in humans and other animals, as well as vegetable fat. They are also present in the blood to enable the bidirectional transference of adipose fat and blood glucose from the liver, and are a major component of human skin oils. (Wikipedia) De novo biosynthesis of triglycerides is also known as the phosphatidic acid pathway, and it is mainly associated with the liver and adipose tissue. All membrane-localized enzymes are coloured dark green in the image. First, dihydroxyacetone phosphate (or glycerone phosphate) from glycolysis is used by the cytosolic enzyme glycerol-3-phosphate dehydrogenase [NAD(+)] to synthesize sn-glycerol 3-phosphate. Second, the mitochondrial outer membrane enzyme glycerol-3-phosphate acyltransferase esterifies an acyl-group to the sn-1 position of sn-glycerol 3-phosphate to form 1-acyl-sn-glycerol 3-phosphate (lysophosphatidic acid or LPA). The next three steps are localized to the endoplasmic reticulum membrane. The enzyme 1-acyl-sn-glycerol-3-phosphate acyltransferase converts LPA into phosphatidic acid (1,2-diacyl-sn-glycerol 3-phosphate) by esterifying an acyl-group to the sn-2 position of the glycerol backbone. Next, magnesium-dependent phosphatidate phosphatase catalyzes the conversion of phosphatidic acid into diacylglycerol. Last, the enzyme diacylglycerol O-acyltransferase synthesizes triacylglycerol from diacylglycerol and a fatty acyl-CoA.

Steps:
1. NADH + Dihydroxyacetone phosphate + Hydrogen Ion => NAD + Glycerol 3-phosphate; catalyst: Glycerol-3-phosphate dehydrogenase [NAD(+)], cytoplasmic (GPD1)
2. Pentadecanoyl-CoA + Glycerol 3-phosphate => Coenzyme A + LPA(15:0/0:0); catalyst: Glycerol-3-phosphate acyltransferase 1, mitochondrial (GPAM)
3. Nervonoyl-CoA + LPA(15:0/0:0) => Coenzyme A + PA(15:0/24:1(15Z)); catalyst: 1-acyl-sn-glycerol-3-phosphate acyltransferase alpha (AGPAT1)
4. Water + PA(15:0/24:1(15Z)) => DG(15:0/24:1(15Z)/0:0) + Phosphate; catalyst: Phosphatidate phosphatase LPIN1 (LPIN1)
5. DG(15:0/24:1(15Z)/0:0) + Tetracosanoyl-CoA => Coenzyme A + TG(15:0/24:1(15Z)/24:0); catalyst: Diacylglycerol O-acyltransferase 1 (DGAT1)

Linked pathways:
Glycolysis via Dihydroxyacetone phosphate

Proteins:
Glycerol-3-phosphate acyltransferase 1, mitochondrial (GPAM, Q9HCL2); Glycerol-3-phosphate dehydrogenase [NAD(+)], cytoplasmic (GPD1, P21695); 1-acyl-sn-glycerol-3-phosphate acyltransferase alpha (AGPAT1, Q99943); Diacylglycerol O-acyltransferase 1 (DGAT1, O75907); Phosphatidate phosphatase LPIN1 (LPIN1, Q14693)

Metabolites:
Coenzyme A; DG(15:0/24:1(15Z)/0:0); Dihydroxyacetone phosphate; Glycerol 3-phosphate; Hydrogen Ion; LPA(15:0/0:0); NAD; NADH; Nervonoyl-CoA; PA(15:0/24:1(15Z)); Pentadecanoyl-CoA; Phosphate; TG(15:0/24:1(15Z)/24:0); Tetracosanoyl-CoA; Water

References:
PMID 18238778, PMID 21873652, PMID 16214399, PMID 8944226, PMID 24549054, PMID 7772607, PMID 14702039, PMID 17974005